One subsystem of Path2Models BMID000000142397, a genome-scale metabolic model of Listeria monocytogenes SLCC7179: 10 reactions and 11 genes.
The model assigns no subsystems; reactions are grouped by the KEGG pathway of their KEGG reaction, so a group may be only a fragment of its pathway. Arrows are two-way because the pipeline did not curate directions.

1. 1-(5-phospho-D-ribosyl)-ATP:diphosphate phospho-alpha-D-ribosyl-transferase, EC 2.4.2.17
   ATP + 5-phosphoribosyl diphosphate ⇌ diphosphate(3-) + 1-(5-phospho-D-ribosyl)-ATP  (intracellular)
   Genes: LMOSLCC7179_0544 or LMOSLCC7179_0545

2. Phosphoribosyl-ATP pyrophosphohydrolase, EC 3.6.1.31
   H(+) + diphosphate(3-) + 1-(5-phosphoribosyl)-5'-AMP ⇌ 1-(5-phospho-D-ribosyl)-ATP + H2O  (intracellular)
   Genes: LMOSLCC7179_0537

3. 5-Amino-2-oxopentanoate:2-oxoglutarate aminotransferase, EC 2.6.1.9
   3-(imidazol-4-yl)-2-oxopropyl phosphate(2-) + L-glutamate ⇌ L-histidinol phosphate(1-) + 2-oxoglutarate  (intracellular)
   Genes: LMOSLCC7179_1897

4. L-Histidinol-phosphate phosphohydrolase, EC 3.1.3.15
   L-histidinol(1+) + phosphate ⇌ L-histidinol phosphate(1-) + H2O  (intracellular)
   Genes: LMOSLCC7179_0546

5. D-erythro-1-(Imidazol-4-yl)glycerol 3-phosphate hydro-lyase, EC 4.2.1.19
   3-(imidazol-4-yl)-2-oxopropyl phosphate(2-) + H2O ⇌ D-erythro-1-(imidazol-4-yl)glycerol 3-phosphate(2-)  (intracellular)
   Genes: LMOSLCC7179_0542

6. R04558, EC 2.4.2.-, 4.1.3.-
   H(+) + D-erythro-1-(imidazol-4-yl)glycerol 3-phosphate(2-) + 5-amino-1-(5-phospho-D-ribosyl)imidazole-4-carboxamide(2-) + L-glutamate ⇌ 5-[(5-phospho-1-deoxy-D-ribulos-1-ylimino)methylamino]-1-(5-phospho-D-ribosyl)imidazole-4-carboxamide + L-glutamine zwitterion  (intracellular)
   Genes: LMOSLCC7179_0539 or LMOSLCC7179_0541

7. N-(5'-Phospho-D-ribosylformimino)-5-amino-1- (5''-phospho-D-ribosyl)-4-imidazolecarboxamide ketol-isomerase, EC 5.3.1.16
   1-(5-phospho-D-ribosyl)-5-[(5-phospho-D-ribosylamino)methylideneamino]imidazole-4-carboxamide(4-) ⇌ 5-[(5-phospho-1-deoxy-D-ribulos-1-ylimino)methylamino]-1-(5-phospho-D-ribosyl)imidazole-4-carboxamide  (intracellular)
   Genes: LMOSLCC7179_0540

8. 1-(5-phospho-D-ribosyl)-AMP 1,6-hydrolase, EC 3.5.4.19
   1-(5-phospho-D-ribosyl)-5-[(5-phospho-D-ribosylamino)methylideneamino]imidazole-4-carboxamide(4-) ⇌ 1-(5-phosphoribosyl)-5'-AMP + H2O  (intracellular)
   Genes: LMOSLCC7179_0538

9. L-histidinal:NAD+ oxidoreductase, EC 1.1.1.23
   H2O + L-histidinal + NAD(+) ⇌ 2 H(+) + NADH(2-) + L-histidine zwitterion  (intracellular)
   Genes: LMOSLCC7179_0543

10. L-Histidinol:NAD+ oxidoreductase, EC 1.1.1.23
   H(+) + NADH(2-) + L-histidinal ⇌ L-histidinol(1+) + NAD(+)  (intracellular)
   Genes: LMOSLCC7179_0543

Subsystem: Histidine metabolism